One subsystem of Path2Models BMID000000142150, a genome-scale metabolic model of Deinococcus peraridilitoris (strain DSM 19664 / LMG 22246 / CIP 109416 / KR-200): 19 reactions and 15 genes.
The model assigns no subsystems; reactions are grouped by the KEGG pathway of their KEGG reaction, so a group may be only a fragment of its pathway. Arrows are two-way because the pipeline did not curate directions.

reaction | equation | compartment | EC | gene rule | PMID
5,6-Dihydrouracil amidohydrolase | H2O + 5,6-dihydrouracil ⇌ H(+) + N-carbamoyl-beta-alaninate | intracellular | 3.5.2.2 | Deipe_2278 | -
pyruvate:pyruvate acetaldehydetransferase (decarboxylating) | H(+) + 2 pyruvate ⇌ CO(2) + 2-acetyllactate | intracellular | 2.2.1.6, 4.1.3.18 | Deipe_0013 or Deipe_0014 | -
2,3-Dihydroxy-3-methylbutanoate:NADP+ oxidoreductase (isomerizing) | H(+) + 2-acetyllactate + NADPH ⇌ NADP(+) + 2,3-dihydroxy-3-methylbutanoate | intracellular | 1.1.1.86 | Deipe_0015 | -
2,3-Dihydroxy-3-methylbutanoate hydro-lyase | 2,3-dihydroxy-3-methylbutanoate ⇌ H2O + 3-methyl-2-oxobutanoate | intracellular | 4.2.1.9 | Deipe_0019 | -
L-Valine:2-oxoglutarate aminotransferase | 3-methyl-2-oxobutanoate + L-glutamate ⇌ L-valine zwitterion + 2-oxoglutarate | intracellular | 2.6.1.42, 2.6.1.6 | Deipe_3280 or Deipe_0837 | -
5,10-Methylenetetrahydrofolate:3-methyl-2-oxobutanoate hydroxymethyltransferase | (6R)-5,10-methylenetetrahydrofolate + H2O + 3-methyl-2-oxobutanoate ⇌ (6S)-5,6,7,8-tetrahydrofolate + 2-dehydropantoate | intracellular | 2.1.2.11 | Deipe_0542 | -
(R)-Pantoate:NADP+ 2-oxidoreductase | H(+) + NADPH + 2-dehydropantoate ⇌ NADP(+) + (R)-pantoate | intracellular | 1.1.1.169 | Deipe_4329 | -
(R)-Pantoate:beta-alanine ligase (AMP-forming) | H(+) + diphosphate(3-) + AMP + (R)-pantothenate ⇌ beta-alanine zwitterion + ATP + (R)-pantoate | intracellular | 6.3.2.1 | Deipe_2843 | -
Pantothenate amidohydrolase | H2O + (R)-pantothenate ⇌ beta-alanine zwitterion + (R)-pantoate | intracellular | 3.5.1.22 | Deipe_2843 | -
N-[(R)-4'-Phosphopantothenoyl]-L-cysteine carboxy-lyase | H(+) + N-[(R)-4-phosphonatopantothenoyl]-L-cysteinate ⇌ CO(2) + D-pantetheine 4'-phosphate | intracellular | 4.1.1.36 | Deipe_1251 | -
ATP:pantothenate 4'-phosphotransferase | H(+) + D-pantetheine 4'-phosphate + ADP ⇌ pantetheine + ATP | intracellular | 2.7.1.33, 2.7.1.34 | Deipe_3787 | -
ATP:pantetheine-4'-phosphate adenylyltransferase | H(+) + ATP + D-pantetheine 4'-phosphate ⇌ diphosphate(3-) + 3'-dephospho-CoA(2-) | intracellular | 2.7.7.3 | Deipe_0514 | -
ATP:dephospho-CoA 3'-phosphotransferase | H(+) + CoA + ADP ⇌ ATP + 3'-dephospho-CoA(2-) | intracellular | 2.7.1.24 | Deipe_3424 | -
Dephospho-CoA nucleotidohydrolase | H2O + 3'-dephospho-CoA(2-) ⇌ 2 H(+) + AMP + D-pantetheine 4'-phosphate | intracellular | 3.6.1.9 | Deipe_0514 | -
(R)-4'-Phosphopantothenate:L-cysteine ligase | H(+) + diphosphate(3-) + AMP + N-[(R)-4-phosphonatopantothenoyl]-L-cysteinate ⇌ ATP + (R)-4'-phosphopantothenate + L-cysteine zwitterion | intracellular | 6.3.2.5 | Deipe_1251 | -
(R)-4'-Phosphopantothenate:L-cysteine ligase | (R)-4'-phosphopantothenate + L-cysteine zwitterion + CTP(3-) ⇌ H(+) + diphosphate(3-) + CMP + N-[(R)-4-phosphonatopantothenoyl]-L-cysteinate | intracellular | 6.3.2.5 | Deipe_1251 | -
ATP:pantothenate 4'-phosphotransferase | H(+) + N-[(R)-4-phosphonatopantothenoyl]-L-cysteinate + ADP ⇌ ATP + N-[(R)-pantothenoyl]-L-cysteinate | intracellular | 2.7.1.33 | Deipe_3787 | -
ATP:pantothenate 4'-phosphotransferase | H(+) + (R)-4'-phosphopantothenate + ADP ⇌ ATP + (R)-pantothenate | intracellular | 2.7.1.33 | Deipe_3787 | -
CoA:apo-[acyl-carrier-protein] pantetheinephosphotransferase | CoA + apo-[acyl-carrier protein] ⇌ adenosine 3',5'-bisphosphate + holo-[acyl-carrier protein] | intracellular | 2.7.8.-, 2.7.8.7 | Deipe_3100 | -

Genes: Deipe_2278, Deipe_3280, Deipe_0837, Deipe_0019, Deipe_0013, Deipe_0014, Deipe_2843, Deipe_3424, Deipe_3100, Deipe_3787, Deipe_1251, Deipe_4329, Deipe_0542, Deipe_0015, Deipe_0514

Subsystem: Pantothenate and CoA biosynthesis